645464.3 (emmamglass/PATHGENN): Tryptophan metabolism
Organism: Campylobacter jejuni subsp. jejuni M1
4 reactions and 6 genes.
The model file names no subsystems; reactions are grouped by the subsystem or pathway that their identifiers have in BiGG, VMH, KEGG or MetaCyc, so a group may be only a fragment of its pathway.
Identifiers like lagg:B0E33_10030 are KEGG genes, often of other species, which seem to stand in for this genome's matching genes.

1. Indole Acetamide Hydrolase, EC 3.5.1.4
   Indole-3-acetamide + H2O => Indoleacetate + NH3  (cytosol)
   Genes: lagg:B0E33_10030 or vei:Veis_0353

2. 3-Indoleacetonitrile aminohydrolase, EC 3.5.5.1
   3-Indoleacetonitrile + 2 H2O <=> NH3 + Indoleacetate  (cytosol)
   Genes: cju:C8J_0997

3. Hydorogen-peroxide:hydrogen-peroxide oxidoreductase, EC 1.11.1.21, 1.11.1.6
   2 3-Hydroxyanthranilate + 4 O2 => 2 O2- + Cinnavalininate + 2 H2O2 + 2 H+  (cytosol)
   Genes: cju:C8J_1303

4. 2-Aminomuconate Aminohydrolase, EC 3.5.99.5
   o-Aminomuconate + H2O => NH3 + 4-Oxalocrotonate  (cytosol)
   Genes: ruf:TH63_01400 or plk:CIK06_22400